One subsystem of Magnetospirillum_magneticum_AMB-1_SEED_model (yw595/SEED), a genome-scale metabolic model of Paramagnetospirillum magneticum: 10 reactions and 11 genes.

1. Uroporphyrinogen I carboxy-lyase, EC 4.1.1.37
   4 H+ + UroporphyrinogenI <=> 4 CO2 + CoproporphyrinogenI  (cytosol)
   Genes: peg.4093

2. Succinyl-CoA:glycine C-succinyl-transferase(decarboxylating), EC 2.3.1.37
   Glycine + H+ + Succinyl-CoA => CoA + CO2 + 5-Aminolevulinate  (cytosol)
   Genes: peg.1499

3. 5-Aminolevulinate hydro-lyase(adding 5-aminolevulinate and, EC 4.2.1.24
   2 5-Aminolevulinate => 2 H2O + H+ + Porphobilinogen  (cytosol)
   Genes: peg.2262

4. Porphobilinogen ammonia-lyase (polymerizing), EC 4.3.1.8
   H2O + 4 Porphobilinogen => 4 NH3 + Hydroxymethylbilane  (cytosol)
   Genes: peg.3977

5. Hydroxymethylbilane hydro-lyase(cyclizing), EC 4.2.1.75
   Hydroxymethylbilane <=> H2O + UroporphyrinogenIII  (cytosol)
   Genes: peg.3978

6. Uroporphyrinogen-III carboxy-lyase, EC 4.1.1.37
   4 H+ + UroporphyrinogenIII <=> 4 CO2 + CoproporphyrinogenIII  (cytosol)
   Genes: peg.4093

7. coproporphyrinogen-III:S-adenosyl-L-methionine, EC 1.3.99.22
   2 S-Adenosyl-L-methionine + CoproporphyrinogenIII <=> 2 CO2 + 2 L-Methionine + ProtoporphyrinogenIX + 2 5'-Deoxyadenosine  (cytosol)
   Genes: peg.2393

8. S-Adenosyl-L-methionine:uroporphyrin-III C-methyltransferase, EC 2.1.1.107
   2 S-Adenosyl-L-methionine + UroporphyrinogenIII <=> 2 S-Adenosyl-homocysteine + 2 H+ + Precorrin 2  (cytosol)
   Genes: (peg.1251) or (peg.3011) or (peg.482)

9. L-glutamate-semialdehyde: NADP+, EC 1.2.1.70
   NADPH + H+ + L-Glutamyl-tRNA-Glu <=> NADP + L-Glutamate1-semialdehyde + tRNA-Glu  (cytosol)
   Genes: peg.1446

10. Protoporphyrin ferro-lyase, EC 4.99.1.1
   Protoporphyrin + Fe2+ <=> Heme + 2 H+  (cytosol)
   Genes: peg.4094

Subsystem: Heme and Siroheme Biosynthesis